Pathway: Metabolic pathways - Pyrococcus horikoshii (part 3 of 3)
KEGG pathway pho01100
Organism: Pyrococcus horikoshii (Prokaryotes > Archaea > Methanobacteriota > Pyrococcus)
Genes are placed on KEGG's reference pathway by orthology. The organism may not use every step.

[Further reactions]
Ubiquinone + NADH + H+ => Ubiquinol + NAD+. Ubiquinone + NADH + H+ + 4 H+ <=> Ubiquinol + NAD+ + 4 H+ (R11945, EC 7.1.1.2). Catalysed by NADH-quinone oxidoreductase subunit B: PH1449; NADH-quinone oxidoreductase subunit C: PH1448; NADH-quinone oxidoreductase subunit D: PH1447; NADH-quinone oxidoreductase subunit H: PH1450; NADH-quinone oxidoreductase subunit I: PH1446; NADH-quinone oxidoreductase subunit M: PH1451; NADH-quinone oxidoreductase subunit N: PH1452.
D-Ribose 5-phosphate <=> 5-Phospho-alpha-D-ribose 1-diphosphate. ATP + D-Ribose 5-phosphate <=> AMP + 5-Phospho-alpha-D-ribose 1-diphosphate (R01049, EC 2.7.6.1). Catalysed by ribose-phosphate pyrophosphokinase: PH1923.
ADP + Orthophosphate <=> ATP + H2O. ATP + H2O <=> ADP + Orthophosphate (R00086, EC 3.6.1.15). Catalysed by nucleoside-triphosphatase: PH0792.
D-Ribose 5-phosphate + D-Glyceraldehyde 3-phosphate + L-Glutamine <=> Pyridoxal phosphate. D-Ribose 5-phosphate + D-Glyceraldehyde 3-phosphate + L-Glutamine <=> Pyridoxal phosphate + L-Glutamate + 3 H2O + Orthophosphate (R10089, EC 4.3.3.6). Catalysed by pyridoxal 5'-phosphate synthase pdxS subunit: PH1355; pyridoxal 5'-phosphate synthase pdxT subunit: PH1354.
3-Oxostearoyl-[acp] <=> (3R)-3-Hydroxyoctadecanoyl-[acyl-carrier protein]. 3-Oxostearoyl-[acp] + NADPH + H+ <=> (3R)-3-Hydroxyoctadecanoyl-[acyl-carrier protein] + NADP+ (R07763, EC 1.1.1.100). Catalysed by 3-oxoacyl-[acyl-carrier protein] reductase: PH1901.
Octanoic acid <=> [Lipoyl-carrier protein E2]-N6-octanoyl-L-lysine. ATP + Octanoic acid + Lipoyl-carrier protein E2 <=> [Lipoyl-carrier protein E2]-N6-octanoyl-L-lysine + AMP + Diphosphate (R12429, EC 6.3.1.20). Catalysed by lipoate---protein ligase: PH1487.
3-Oxopropanoate <=> beta-Alanine. beta-Alanine + 2-Oxoglutarate <=> 3-Oxopropanoate + L-Glutamate (R00908, EC 2.6.1.19). Catalysed by 4-aminobutyrate aminotransferase: PH0138, PH0782, PH1423, PH1501.
L-Glutamate <=> L-Glutamine. L-Glutamine + H2O <=> L-Glutamate + Ammonia (R00256, EC 3.5.1.2). Catalysed by phosphoribosylformylglycinamidine synthase subunit PurQ / glutaminase: PH1955.
2-Oxoglutarate <=> L-Glutamate. 2 L-Glutamate + NADP+ <=> L-Glutamine + 2-Oxoglutarate + NADPH + H+ (R00114, EC 1.4.1.13). Catalysed by glutamate synthase (NADPH) small chain: PH0876, PH1873.
2-Oxoglutarate <=> L-Glutamate. L-Glutamate + NAD+ + H2O <=> 2-Oxoglutarate + Ammonia + NADH + H+ (R00243, EC 1.4.1.3). Catalysed by glutamate dehydrogenase (NAD(P)+): PH1593.
(4R)-4-Hydroxy-2-oxoglutarate <=> L-erythro-4-Hydroxyglutamate. L-erythro-4-Hydroxyglutamate + 2-Oxoglutarate <=> (4R)-4-Hydroxy-2-oxoglutarate + L-Glutamate (R05052, EC 2.6.1.1). Catalysed by aspartate aminotransferase: PH0771.
Glycine <=> L-2-Amino-3-oxobutanoic acid. Acetyl-CoA + Glycine <=> CoA + L-2-Amino-3-oxobutanoic acid (R00371, EC 2.3.1.29). Catalysed by glycine C-acetyltransferase: PH0292.
L-Threonine <=> L-2-Amino-3-oxobutanoic acid. L-Threonine + NAD+ <=> L-2-Amino-3-oxobutanoic acid + NADH + H+ (R01465, EC 1.1.1.103). Catalysed by threonine 3-dehydrogenase: PH0655.
Ammonia <=> Carbamoyl phosphate. ATP + Ammonia + HCO3- <=> ADP + Carbamoyl phosphate + H2O (R00150, EC 2.7.2.2). Catalysed by carbamate kinase: PH1282.
L-Aspartate <=> D-Aspartate (R00491, EC 5.1.1.13). Catalysed by aspartate racemase: PH0670, PH1733.
Acetate <=> Acetyl-CoA. ATP + Acetate + CoA <=> ADP + Acetyl-CoA + Orthophosphate (R00229, EC 6.2.1.13). Catalysed by acetate---CoA ligase (ADP-forming) subunit alpha: PH0766, PH1517, PH1789, PH1928; acetate---CoA ligase (ADP-forming) subunit beta: PH1739, PH1788.
alpha-D-Ribose 1,2-cyclic phosphate 5-phosphate <=> D-Ribose 1,5-bisphosphate. alpha-D-Ribose 1,2-cyclic phosphate 5-phosphate + H2O <=> D-Ribose 1,5-bisphosphate (R10205, EC 3.1.4.55). Catalysed by phosphoribosyl 1,2-cyclic phosphate phosphodiesterase: PH1607.
L-Cysteate <=> 3-Sulfopyruvate. L-Cysteate + 2-Oxoglutarate <=> 3-Sulfopyruvate + L-Glutamate (R02433, EC 2.6.1.1). Catalysed by aspartate aminotransferase: PH0771.
3-Sulfinylpyruvate <=> 3-Sulfino-L-alanine. 3-Sulfino-L-alanine + 2-Oxoglutarate <=> 3-Sulfinylpyruvate + L-Glutamate (R02619, EC 2.6.1.1). Catalysed by aspartate aminotransferase: PH0771.
Mercaptopyruvate <=> L-Cysteine. L-Cysteine + 2-Oxoglutarate <=> Mercaptopyruvate + Glutamate (R00896, EC 2.6.1.1). Catalysed by aspartate aminotransferase: PH0771.
Phosphoenolpyruvate <=> Pyruvate. Nucleoside triphosphate + Pyruvate <=> NDP + Phosphoenolpyruvate (R02320, EC 2.7.1.40). Catalysed by pyruvate kinase: PH0570.
Oxaloacetate <=> L-Aspartate. L-Aspartate + H2O + Oxygen <=> Oxaloacetate + Ammonia + Hydrogen peroxide (R00357, EC 1.4.3.16). Catalysed by L-aspartate oxidase: PH0015.
Oxaloacetate <=> Pyruvate. Oxaloacetate + 2 Sodium cation <=> Pyruvate + CO2 + 2 Sodium cation (R12212, EC 7.2.4.2). Catalysed by carboxybiotin decarboxylase: PH1283.
Glyoxylate <=> Glycolate. Glycolate + NAD+ <=> Glyoxylate + NADH + H+ (R00717, EC 1.1.1.26). Catalysed by glyoxylate reductase: PH0520, PH0597.
D-Glutamate <=> D-Glutamine. D-Glutamine + H2O <=> D-Glutamate + Ammonia (R01579, EC 3.5.1.2). Catalysed by phosphoribosylformylglycinamidine synthase subunit PurQ / glutaminase: PH1955.
5'-Methylthioadenosine <=> 5'-S-Methyl-5'-thioinosine. 5'-Methylthioadenosine + H2O <=> 5'-S-Methyl-5'-thioinosine + Ammonia (R09660, EC 3.5.4.31). Catalysed by 5-methylthioadenosine/S-adenosylhomocysteine deaminase: PH1515.
Mandelonitrile <=> Prunasin. Prunasin + H2O <=> Mandelonitrile + D-Glucose (R02558, EC 3.2.1.21). Catalysed by beta-glucosidase: PH0366.
Prunasin <=> Amygdalin. Prunasin + D-Glucose <=> Amygdalin + H2O (R02985, EC 3.2.1.21). Catalysed by beta-glucosidase: PH0366.
Quercetin <=> Isoquercitrin. Isoquercitrin + H2O <=> Quercetin + beta-D-Glucose (R13065, EC 3.2.1.21). Catalysed by beta-glucosidase: PH0366.
GDP <=> GTP. GTP + Pyruvate <=> GDP + Phosphoenolpyruvate (R00430, EC 2.7.1.40). Catalysed by pyruvate kinase: PH0570.
GTP <=> 3',5'-Cyclic GMP. GTP <=> 3',5'-Cyclic GMP + Diphosphate (R00434, EC 4.6.1.1). Catalysed by adenylate cyclase, class 2: PH1012, PH1819.
dGTP <=> dGMP. dGTP + H2O <=> dGMP + Diphosphate (R01855, EC 3.6.1.-). Catalysed by XTP/dITP diphosphohydrolase: PH1917.
GTP <=> 7,8-Dihydroneopterin 2',3'-cyclic phosphate. GTP + H2O <=> 7,8-Dihydroneopterin 2',3'-cyclic phosphate + Formate + Diphosphate (R10348, EC 3.5.4.39). Catalysed by GTP cyclohydrolase IV: PH1783.
Dihydroneopterin phosphate <=> 6-(Hydroxymethyl)-7,8-dihydropterin. Dihydroneopterin phosphate <=> 6-(Hydroxymethyl)-7,8-dihydropterin + Glycolaldehyde phosphate (R11718, EC 4.1.2.59). Catalysed by dihydroneopterin phosphate aldolase: PH0634.
GTP <=> dGTP. GTP + Formate <=> dGTP + CO2 + H2O (R11633, EC 1.1.98.6). Catalysed by ribonucleoside-triphosphate reductase (formate): PH0021.
Adenylyl sulfate <=> P1,P4-Bis(5'-adenosyl)tetraphosphate. Adenylyl sulfate + ATP <=> Sulfate + P1,P4-Bis(5'-adenosyl)tetraphosphate (R01618, EC 2.7.7.53). Catalysed by ATP adenylyltransferase: PH0057, PH1001.
P1,P4-Bis(5'-adenosyl)tetraphosphate <=> ADP. ADP + ATP <=> Orthophosphate + P1,P4-Bis(5'-adenosyl)tetraphosphate (R00126, EC 2.7.7.53). Catalysed by ATP adenylyltransferase: PH0057, PH1001.
ATP <=> 3',5'-Cyclic AMP. ATP <=> 3',5'-Cyclic AMP + Diphosphate (R00089, EC 4.6.1.1). Catalysed by adenylate cyclase, class 2: PH1012, PH1819.
dATP <=> dADP. dATP + Pyruvate <=> dADP + Phosphoenolpyruvate (R01138, EC 2.7.1.40). Catalysed by pyruvate kinase: PH0570.
dADP <=> dAMP. ATP + dAMP <=> ADP + dADP (R01547, EC 2.7.4.3). Catalysed by adenylate kinase: PH1117, PH1753; adenylate kinase: PH1255.
ATP <=> dATP. ATP + Formate <=> dATP + CO2 + H2O (R11634, EC 1.1.98.6). Catalysed by ribonucleoside-triphosphate reductase (formate): PH0021.
Hydrogen sulfide <=> Sulfur. Hydrogen sulfide + NAD+ <=> Sulfur + NADH + H+ (R10419, EC 1.8.1.18). Catalysed by CoA-dependent NAD(P)H sulfur oxidoreductase: PH0572.
Hydrogen sulfide <=> Sulfur. Hydrogen sulfide + NADP+ <=> Sulfur + NADPH + H+ (R10438, EC 1.8.1.18). Catalysed by CoA-dependent NAD(P)H sulfur oxidoreductase: PH0572.
Cob(I)yrinate a,c diamide <=> Adenosyl cobyrinate a,c diamide. Cob(I)yrinate a,c diamide + ATP <=> Adenosyl cobyrinate a,c diamide + Triphosphate (R05220, EC 2.5.1.17). Catalysed by cob(I)alamin adenosyltransferase: PH0671; cob(I)alamin adenosyltransferase: PH0075.
3-Methyl-2-oxobutanoic acid <=> L-Valine. L-Valine + Pyruvate <=> 3-Methyl-2-oxobutanoic acid + L-Alanine (R01215, EC 2.6.1.66). Catalysed by alanine-synthesizing transaminase: PH1322.
2-Oxobutanoate <=> Propanoyl-CoA. 2 Oxidized ferredoxin + 2-Oxobutanoate + CoA <=> 2 Reduced ferredoxin + Propanoyl-CoA + CO2 + 2 H+ (R01199, EC 1.2.7.1). Catalysed by pyruvate ferredoxin oxidoreductase alpha subunit: PH0684; pyruvate ferredoxin oxidoreductase beta subunit: PH0685; pyruvate ferredoxin oxidoreductase delta subunit: PH0682; 2-oxoisovalerate/pyruvate ferredoxin oxidoreductase gamma subunit: PH0678.
(S)-3-Methyl-2-oxopentanoic acid <=> (S)-2-Methylbutanoyl-CoA. (S)-3-Methyl-2-oxopentanoic acid + CoA + 2 Oxidized ferredoxin <=> (S)-2-Methylbutanoyl-CoA + CO2 + 2 Reduced ferredoxin + H+ (R08567, EC 1.2.7.7). Catalysed by 2-oxoisovalerate ferredoxin oxidoreductase alpha subunit: PH0680; 2-oxoisovalerate ferredoxin oxidoreductase beta subunit: PH0681; 2-oxoisovalerate ferredoxin oxidoreductase delta subunit: PH0679; 2-oxoisovalerate/pyruvate ferredoxin oxidoreductase gamma subunit: PH0678.
D-Fructose <=> D-Fructose 6-phosphate. ATP + D-Fructose <=> ADP + D-Fructose 6-phosphate (R00760, EC 2.7.1.4). Catalysed by fructokinase: PH1459.
D-Fructose 1-phosphate <=> Glycerone phosphate. D-Fructose 1-phosphate <=> Glycerone phosphate + D-Glyceraldehyde (R02568, EC 4.1.2.13). Catalysed by fructose 1,6-bisphosphate aldolase/phosphatase: PH0759; fructose-bisphosphate aldolase, class I: PH0082.
beta-D-Glucose <=> beta-D-Glucose 6-phosphate. beta-D-Glucose + ADP <=> beta-D-Glucose 6-phosphate + AMP (R09086, EC 2.7.1.147). Catalysed by ADP-dependent phosphofructokinase/glucokinase: PH0589, PH1645.
CTP <=> CMP. CTP + H2O <=> CMP + Diphosphate (R00515, EC 3.6.1.-). Catalysed by nucleoside triphosphate pyrophosphatase: PH1941.
CDP <=> CMP. ATP + CMP <=> ADP + CDP (R00512, EC 2.7.4.25). Catalysed by CMP/dCMP kinase: PH1265.
dCTP <=> dUTP. dCTP + H2O <=> dUTP + Ammonia (R02325, EC 3.5.4.13). Catalysed by dCTP deaminase: PH1997.
dUDP <=> dUMP. ATP + dUMP <=> ADP + dUDP (R02098, EC 2.7.4.9). Catalysed by dTMP kinase: PH1695.
dUMP <=> dCMP. dCMP + H2O <=> dUMP + Ammonia (R01663, EC 3.5.4.12). Catalysed by dCMP deaminase: PH1589.
dUTP <=> UTP. UTP + Formate <=> dUTP + CO2 + H2O (R11635, EC 1.1.98.6). Catalysed by ribonucleoside-triphosphate reductase (formate): PH0021.
CTP <=> dCTP. CTP + Formate <=> dCTP + CO2 + H2O (R11636, EC 1.1.98.6). Catalysed by ribonucleoside-triphosphate reductase (formate): PH0021.
Glutaconyl-1-CoA <=> Crotonoyl-CoA. Glutaconyl-1-CoA <=> Crotonoyl-CoA + CO2 (R03028, EC 1.3.8.6, 7.2.4.5). Catalysed by carboxybiotin decarboxylase: PH1283.
L-Serine <=> 5,10-Methylenetetrahydromethanopterin. L-Serine + 5,6,7,8-Tetrahydromethanopterin <=> 5,10-Methylenetetrahydromethanopterin + Glycine + H2O (R09099, EC 2.1.2.1). Catalysed by glycine hydroxymethyltransferase: PH1654.
alpha-D-Ribose 1-phosphate <=> D-Ribose 5-phosphate (R01057, EC 5.4.2.2). Catalysed by phosphomannomutase / phosphoglucomutase: PH0923.
UMP <=> UTP. UTP + H2O <=> UMP + Diphosphate (R00662, EC 3.6.1.-). Catalysed by nucleoside triphosphate pyrophosphatase: PH1941.
Riboflavin <=> FMN. CTP + Riboflavin <=> CDP + FMN (R08574, EC 2.7.1.161). Catalysed by riboflavin kinase, archaea type: PH0660.
Thiamin diphosphate <=> Thiamin monophosphate. Thiamin diphosphate + H2O <=> Thiamin monophosphate + Orthophosphate (R00615, EC 3.6.1.15). Catalysed by nucleoside-triphosphatase: PH0792.
Thiamin diphosphate <=> Thiamin triphosphate. Thiamin diphosphate + ADP <=> Thiamin triphosphate + AMP (R11319, EC 2.7.4.3). Catalysed by adenylate kinase: PH1117, PH1753.
Inositol 1-phosphate <=> myo-Inositol. Inositol 1-phosphate + H2O <=> myo-Inositol + Orthophosphate (R01185, EC 3.1.3.25). Catalysed by myo-inositol-1(or 4)-monophosphatase: PH1897.
D-Glucose + ADP-glucose <=> alpha,alpha-Trehalose. ADP-glucose + D-Glucose <=> alpha,alpha-Trehalose + ADP (R08946, EC 2.4.1.245). Catalysed by trehalose synthase: PH1035.
Cellobiose <=> D-Glucose. Cellobiose + H2O <=> 2 D-Glucose (R00306, EC 3.2.1.21). Catalysed by beta-glucosidase: PH0366.
Cellulose <=> Cellodextrin. Cellulose + H2O <=> Cellulose + Cellodextrin (R11307, EC 3.2.1.4). Catalysed by endoglucanase: PH1171.
Cellodextrin <=> Cellobiose. Cellodextrin + (n-2) H2O <=> (n-2) D-Glucose + Cellobiose (R02887, EC 3.2.1.21). Catalysed by beta-glucosidase: PH0366.
Cellodextrin <=> Cellobiose (R11308, EC 3.2.1.4). Catalysed by endoglucanase: PH1171.
beta-D-Glucoside <=> D-Glucose. beta-D-Glucoside + H2O <=> D-Glucose + ROH (R03527, EC 3.2.1.21). Catalysed by beta-glucosidase: PH0366.
UDP-glucose <=> alpha,alpha-Trehalose. UDP-glucose + D-Glucose <=> alpha,alpha-Trehalose + UDP (R11306, EC 2.4.1.245). Catalysed by trehalose synthase: PH1035.
O-Succinyl-L-homoserine <=> 2-Oxobutanoate. O-Succinyl-L-homoserine + H2O <=> 2-Oxobutanoate + Succinate + Ammonia (R00999, EC 2.5.1.48). Catalysed by cystathionine gamma-synthase: PH1093.
O-Succinyl-L-homoserine <=> L-Homocysteine. O-Succinyl-L-homoserine + Hydrogen sulfide <=> L-Homocysteine + Succinate (R01288, EC 2.5.1.48). Catalysed by cystathionine gamma-synthase: PH1093.
Adenosyl cobyrinate hexaamide <=> Adenosyl cobinamide. Adenosyl cobyrinate hexaamide + (R)-1-Aminopropan-2-ol <=> Adenosyl cobinamide + H2O (R05226, EC 3.5.1.90). Catalysed by adenosylcobinamide hydrolase: PH0814.
Nicotinate D-ribonucleotide <=> Nicotinate. Nicotinate D-ribonucleotide + Diphosphate + ADP + Orthophosphate <=> Nicotinate + 5-Phospho-alpha-D-ribose 1-diphosphate + ATP + H2O + H+ (R01724, EC 6.3.4.21). Catalysed by nicotinate phosphoribosyltransferase: PH1868.
Nicotinate <=> Nicotinamide. Nicotinamide + H2O <=> Nicotinate + Ammonia (R01268, EC 3.5.1.19). Catalysed by nicotinamidase/pyrazinamidase: PH0999.
NAD+ <=> NADP+. ATP + NAD+ <=> ADP + NADP+ (R00104, EC 2.7.1.23). Catalysed by NAD+ kinase: PH1074.
NAD+ <=> Nicotinamide. NAD+ + Histone N6-acetyl-L-lysine + H2O <=> Nicotinamide + Histone-L-lysine + O-Acetyl-ADP-ribose + H+ (R10633, EC 2.3.1.286). Catalysed by NAD-dependent protein deacetylase/lipoamidase: PH0947.
NAD+ <=> Nicotinamide. NAD+ + Protein N6-acetyl-L-lysine + H2O <=> Nicotinamide + Protein lysine + O-Acetyl-ADP-ribose + H+ (R10634, EC 2.3.1.286). Catalysed by NAD-dependent protein deacetylase/lipoamidase: PH0947.
dGDP <=> dGTP. dGTP + Pyruvate <=> dGDP + Phosphoenolpyruvate (R01858, EC 2.7.1.40). Catalysed by pyruvate kinase: PH0570.
dCDP <=> dCMP. ATP + dCMP <=> ADP + dCDP (R01665, EC 2.7.4.25). Catalysed by CMP/dCMP kinase: PH1265.
4-Methyl-2-oxopentanoate <=> 3-Methylbutanoyl-CoA. 4-Methyl-2-oxopentanoate + CoA + 2 Oxidized ferredoxin <=> 3-Methylbutanoyl-CoA + CO2 + 2 Reduced ferredoxin + H+ (R08566, EC 1.2.7.7). Catalysed by 2-oxoisovalerate ferredoxin oxidoreductase alpha subunit: PH0680; 2-oxoisovalerate ferredoxin oxidoreductase beta subunit: PH0681; 2-oxoisovalerate ferredoxin oxidoreductase delta subunit: PH0679; 2-oxoisovalerate/pyruvate ferredoxin oxidoreductase gamma subunit: PH0678.
GDP-mannose <=> 2-(alpha-D-Mannosyl)-3-phosphoglycerate. GDP-mannose + 3-Phospho-D-glycerate <=> GDP + 2-(alpha-D-Mannosyl)-3-phosphoglycerate (R05768, EC 2.4.1.217). Catalysed by mannosyl-3-phosphoglycerate synthase: PH0927.
2-(alpha-D-Mannosyl)-3-phosphoglycerate <=> 2-O-(alpha-D-Mannosyl)-D-glycerate. 2-(alpha-D-Mannosyl)-3-phosphoglycerate + H2O <=> 2-O-(alpha-D-Mannosyl)-D-glycerate + Orthophosphate (R05790, EC 3.1.3.70). Catalysed by mannosyl-3-phosphoglycerate phosphatase: PH0926.
Formate <=> CO2. Formate + NAD+ <=> H+ + CO2 + NADH (R00519, EC 1.17.1.9). Catalysed by formate dehydrogenase major subunit: PH1353.
Indole <=> L-Tryptophan. L-Serine + Indole <=> L-Tryptophan + H2O (R00674, EC 4.2.1.20). Catalysed by tryptophan synthase beta chain: PH1583.
O-Phospho-L-serine <=> L-Serine. ADP + L-Serine <=> AMP + O-Phospho-L-serine (R12342, EC 2.7.1.226). Catalysed by L-serine kinase (ADP): PH0530.
Thiamine <=> 5-(2-Hydroxyethyl)-4-methylthiazole + 4-Amino-5-hydroxymethyl-2-methylpyrimidine. Thiamine + H2O <=> 4-Amino-5-hydroxymethyl-2-methylpyrimidine + 5-(2-Hydroxyethyl)-4-methylthiazole + H+ (R02133, EC 3.5.99.2). Catalysed by thiaminase (transcriptional activator TenA): PH1161.
N-Formyl-4-amino-5-aminomethyl-2-methylpyrimidine <=> 4-Amino-5-aminomethyl-2-methylpyrimidine. N-Formyl-4-amino-5-aminomethyl-2-methylpyrimidine + H2O <=> 4-Amino-5-aminomethyl-2-methylpyrimidine + Formate (R11313, EC 3.5.1.-). Catalysed by formylaminopyrimidine deformylase / aminopyrimidine aminohydrolase: PH1160.
4-Amino-5-aminomethyl-2-methylpyrimidine <=> 4-Amino-5-hydroxymethyl-2-methylpyrimidine. 4-Amino-5-aminomethyl-2-methylpyrimidine + H2O <=> 4-Amino-5-hydroxymethyl-2-methylpyrimidine + Ammonia (R09993, EC 3.5.99.2, 3.5.99.-). Catalysed by thiaminase (transcriptional activator TenA): PH1161; formylaminopyrimidine deformylase / aminopyrimidine aminohydrolase: PH1160.
dTTP <=> dTMP. dTTP + H2O <=> dTMP + Diphosphate (R11323, EC 3.6.1.-). Catalysed by nucleoside triphosphate pyrophosphatase: PH1941.
Biotin <=> Biotinyl-5'-AMP. ATP + Biotin <=> Diphosphate + Biotinyl-5'-AMP (R01074, EC 6.3.4.15). Catalysed by BirA family transcriptional regulator, biotin operon repressor / biotin---[acetyl-CoA-carboxylase] ligase: PH0147.
Biotinyl-5'-AMP <=> Holo-[carboxylase]. Biotinyl-5'-AMP + Apo-[carboxylase] <=> AMP + Holo-[carboxylase] (R05145, EC 6.3.4.15). Catalysed by BirA family transcriptional regulator, biotin operon repressor / biotin---[acetyl-CoA-carboxylase] ligase: PH0147.
HCO3- <=> CO2. HCO3- + H+ <=> CO2 + H2O (R10092, EC 4.2.1.1). Catalysed by carbonic anhydrase: PH1591.
Maltose <=> D-Glucose. Amylose + n D-Glucose <=> n Maltose (R05196, EC 2.4.1.25). Catalysed by 4-alpha-glucanotransferase: PH0193.
S-Adenosyl-L-homocysteine <=> S-Inosyl-L-homocysteine. S-Adenosyl-L-homocysteine + H2O <=> S-Inosyl-L-homocysteine + Ammonia (R00193, EC 3.5.4.28). Catalysed by 5-methylthioadenosine/S-adenosylhomocysteine deaminase: PH1515.
Naringenin <=> Naringenin 7-O-beta-D-glucoside. Naringenin 7-O-beta-D-glucoside + H2O <=> Naringenin + beta-D-Glucose (R13081, EC 3.2.1.21). Catalysed by beta-glucosidase: PH0366.
(S)-4-Hydroxymandelonitrile <=> Dhurrin. Dhurrin + H2O <=> (S)-4-Hydroxymandelonitrile + beta-D-Glucose (R10035, EC 3.2.1.21). Catalysed by beta-glucosidase: PH0366.
Reduced FMN <=> Prenylated FMNH2. Dimethylallyl phosphate + Reduced FMN <=> Prenylated FMNH2 + Orthophosphate (R11225, EC 2.5.1.129). Catalysed by flavin prenyltransferase: PH1014.
Molybdoenzyme molybdenum cofactor <=> Guanylyl molybdenum cofactor. Molybdoenzyme molybdenum cofactor + GTP <=> Guanylyl molybdenum cofactor + Diphosphate (R11581, EC 2.7.7.77). Catalysed by molybdenum cofactor guanylyltransferase: PH0980.
5-Oxoproline <=> L-Glutamate. ATP + 5-Oxoproline + 2 H2O <=> ADP + Orthophosphate + L-Glutamate (R00251, EC 3.5.2.9). Catalysed by 5-oxoprolinase (ATP-hydrolysing) subunit A: PH0986.
Propanoate <=> Propanoyl-CoA. ATP + Propanoate + CoA <=> ADP + Orthophosphate + Propanoyl-CoA (R00920, EC 6.2.1.13). Catalysed by acetate---CoA ligase (ADP-forming) subunit alpha: PH0766, PH1517, PH1789, PH1928; acetate---CoA ligase (ADP-forming) subunit beta: PH1739, PH1788.
myo-Inositol 4-phosphate <=> myo-Inositol. myo-Inositol 4-phosphate + H2O <=> myo-Inositol + Orthophosphate (R01186, EC 3.1.3.25). Catalysed by myo-inositol-1(or 4)-monophosphatase: PH1897.
1D-myo-Inositol 3-phosphate <=> CDP-1L-myo-inositol. CTP + 1D-myo-Inositol 3-phosphate <=> Diphosphate + CDP-1L-myo-inositol (R09669, EC 2.7.7.74). Catalysed by 1L-myo-inositol 1-phosphate cytidylyltransferase / CDP-L-myo-inositol myo-inositolphosphotransferase: PH1219.
CDP-1L-myo-inositol <=> Bis(1L-myo-inositol)-3,1'-phosphate 1-phosphate. CDP-1L-myo-inositol + 1D-myo-Inositol 3-phosphate <=> CMP + Bis(1L-myo-inositol)-3,1'-phosphate 1-phosphate (R09670, EC 2.7.8.34). Catalysed by 1L-myo-inositol 1-phosphate cytidylyltransferase / CDP-L-myo-inositol myo-inositolphosphotransferase: PH1219.
N1-(3-Aminopropyl)agmatine <=> Spermidine. N1-(3-Aminopropyl)agmatine + H2O <=> Spermidine + Urea (R10347, EC 3.5.3.24). Catalysed by N1-aminopropylagmatine ureohydrolase: PH0083.
Lactose <=> alpha-D-Glucose + D-Galactose. Lactose + H2O <=> alpha-D-Glucose + D-Galactose (R01678, EC 3.2.1.23). Catalysed by beta-galactosidase: PH0501.
[Glycine cleavage system H]-N6-octanoyl-L-lysine <=> Dihydrolipoylprotein (R12691). Catalysed by lipoyl synthase: PH0938; lipoyl synthase: PH0234.
1-Aminocyclopropane-1-carboxylate <=> 2-Oxobutanoate. 1-Aminocyclopropane-1-carboxylate + H2O <=> 2-Oxobutanoate + Ammonia (R00997, EC 3.5.99.7). Catalysed by 1-aminocyclopropane-1-carboxylate deaminase: PH0054.
D-Glucose 6-phosphate <=> D-Fructose 6-phosphate (R00771, EC 5.3.1.9). Catalysed by glucose-6-phosphate isomerase, archaeal: PH1956.
D-Glucose 6-phosphate <=> 1D-myo-Inositol 3-phosphate (R07324, EC 5.5.1.4). Catalysed by myo-inositol-1-phosphate synthase: PH1605.
Lactosylceramide <=> Glucosylceramide. Lactosylceramide + H2O <=> Glucosylceramide + D-Galactose (R03355, EC 3.2.1.23). Catalysed by beta-galactosidase: PH0501.
L-Fuculose 1-phosphate <=> Glycerone phosphate. L-Fuculose 1-phosphate <=> Glycerone phosphate + (S)-Lactaldehyde (R02262, EC 4.1.2.17). Catalysed by L-fuculose-phosphate aldolase: PH0191.
L-Asparagine <=> L-Aspartate. L-Asparagine + H2O <=> L-Aspartate + Ammonia (R00485, EC 3.5.1.1). Catalysed by L-asparaginase: PH0066; L-asparaginase / beta-aspartyl-peptidase: PH0232.
L-Asparagine <=> L-Aspartate. ATP + L-Aspartate + L-Glutamine + H2O <=> AMP + Diphosphate + L-Asparagine + L-Glutamate (R00578, EC 6.3.5.4). Catalysed by asparagine synthase (glutamine-hydrolysing): PH1102.
ITP <=> IMP. ITP + H2O <=> IMP + Diphosphate (R00720, EC 3.6.1.66). Catalysed by XTP/dITP diphosphohydrolase: PH1917.
ITP <=> IDP. ATP + IDP <=> ADP + ITP (R00722, EC 2.7.4.6). Catalysed by nucleoside-diphosphate kinase: PH0698.
Dolichyl phosphate D-mannose <=> GDP-mannose + Dolichyl phosphate. GDP-mannose + Dolichyl phosphate <=> GDP + Dolichyl phosphate D-mannose (R01009, EC 2.4.1.83). Catalysed by dolichol-phosphate mannosyltransferase: PH0051.
Cob(I)alamin <=> Cobamide coenzyme. ATP + Cob(I)alamin <=> Triphosphate + Cobamide coenzyme (R01492, EC 2.5.1.17). Catalysed by cob(I)alamin adenosyltransferase: PH0671; cob(I)alamin adenosyltransferase: PH0075.
(R)-S-Lactoylglutathione <=> (R)-Lactate. (R)-S-Lactoylglutathione + H2O <=> Glutathione + (R)-Lactate (R01736, EC 3.1.2.6). Catalysed by hydroxyacylglutathione hydrolase: PH1213.
O-Acetyl-L-homoserine <=> L-Homocysteine. O-Acetyl-L-homoserine + Thiosulfate + Thioredoxin + H+ <=> L-Homocysteine + Sulfite + Thioredoxin disulfide + Acetate (R02026). Catalysed by cystathionine gamma-synthase: PH1093.
Nicotinamide D-ribonucleotide <=> NAD+. ATP + Nicotinamide D-ribonucleotide <=> Diphosphate + NAD+ (R00137, EC 2.7.7.1). Catalysed by nicotinamide-nucleotide adenylyltransferase: PH0464.
beta-D-Fructose 6-phosphate <=> alpha-D-Glucose 6-phosphate. alpha-D-Glucose 6-phosphate <=> beta-D-Fructose 6-phosphate (R02740, EC 5.3.1.9). Catalysed by glucose-6-phosphate isomerase, archaeal: PH1956.
3-Oxoacyl-[acyl-carrier protein] <=> (3R)-3-Hydroxyacyl-[acyl-carrier protein]. (3R)-3-Hydroxyacyl-[acyl-carrier protein] + NADP+ <=> 3-Oxoacyl-[acyl-carrier protein] + NADPH + H+ (R02767, EC 1.1.1.100). Catalysed by 3-oxoacyl-[acyl-carrier protein] reductase: PH1901.
XTP <=> Xanthosine 5'-phosphate. XTP + H2O <=> Xanthosine 5'-phosphate + Diphosphate (R02720, EC 3.6.1.66). Catalysed by XTP/dITP diphosphohydrolase: PH1917.
O-Acetyl-L-homoserine <=> L-Cystathionine. O-Acetyl-L-homoserine + L-Cysteine <=> L-Cystathionine + Acetate (R03217, EC 2.5.1.48). Catalysed by cystathionine gamma-synthase: PH1093.
Carbamate <=> Carbamoyl phosphate. ATP + Carbamate <=> ADP + Carbamoyl phosphate (R01395, EC 2.7.2.2). Catalysed by carbamate kinase: PH1282.
Glutaminyl-tRNA <=> L-Glutamyl-tRNA(Gln). Glutaminyl-tRNA + L-Glutamate + Orthophosphate + ADP <=> L-Glutamyl-tRNA(Gln) + L-Glutamine + ATP + H2O (R03905, EC 6.3.5.7). Catalysed by glutamyl-tRNA(Gln) amidotransferase subunit E: PH1464; glutamyl-tRNA(Gln) amidotransferase subunit D: PH1463.
L-Selenocysteine <=> L-Selenocystathionine. O-Phosphorylhomoserine + L-Selenocysteine <=> L-Selenocystathionine + Orthophosphate (R04944, EC 2.5.1.48). Catalysed by cystathionine gamma-synthase: PH1093.
Selenohomocysteine <=> L-Selenomethionine. Selenohomocysteine + 5-Methyltetrahydropteroyltri-L-glutamate <=> L-Selenomethionine + Tetrahydropteroyltri-L-glutamate (R09365, EC 2.1.1.14). Catalysed by 5-methyltetrahydropteroyltriglutamate--homocysteine methyltransferase: PH1089, PH1090.
L-Selenomethionine <=> Selenomethionyl-tRNA(Met). ATP + L-Selenomethionine + tRNA(Met) <=> AMP + Diphosphate + Selenomethionyl-tRNA(Met) (R04773, EC 6.1.1.10). Catalysed by methionyl-tRNA synthetase: PH0993.
L-Selenocysteine <=> L-Selenocystathionine. O-Succinyl-L-homoserine + L-Selenocysteine <=> L-Selenocystathionine + Succinate (R04946, EC 2.5.1.48). Catalysed by cystathionine gamma-synthase: PH1093.
(R)-Lipoate <=> Lipoyl-AMP. ATP + (R)-Lipoate <=> Diphosphate + Lipoyl-AMP (R07770, EC 6.3.1.20). Catalysed by lipoate---protein ligase: PH1487.
Linamarin <=> Acetone cyanohydrin. Linamarin + H2O <=> Acetone cyanohydrin + beta-D-Glucose (R10040, EC 3.2.1.21). Catalysed by beta-glucosidase: PH0366.
(R)-Lipoate <=> Enzyme N6-(lipoyl)lysine. ATP + (R)-Lipoate + [Lipoyl-carrier protein]-L-lysine <=> Protein N6-(lipoyl)lysine + AMP + Diphosphate (R11143, EC 6.3.1.20). Catalysed by lipoate---protein ligase: PH1487.
(R)-Lipoate <=> Lipoylprotein. ATP + (R)-Lipoate + Glycine cleavage system H <=> Lipoylprotein + AMP + Diphosphate (R12433, EC 6.3.1.20). Catalysed by lipoate---protein ligase: PH1487.
Dihydrolipoate <=> Dihydrolipoyl-AMP. ATP + Dihydrolipoate <=> Dihydrolipoyl-AMP + Diphosphate (R12434). Catalysed by lipoate---protein ligase: PH1487.
Daidzin <=> Daidzein. Daidzin + H2O <=> Daidzein + beta-D-Glucose (R13051, EC 3.2.1.21). Catalysed by beta-glucosidase: PH0366.

[Other genes on the map]
PH1983: 123aa long hypothetical protein [K02107]
PH1975: 964aa long hypothetical H(+)-transporting ATP synthase subunit [K02117; EC 7.1.2.2, 7.2.2.1]
PH1974: 465aa long hypothetical H(+)-transporting ATP synthase subunit [K02118]
PH1977: 370aa long hypothetical H(+)-transporting ATP synthase subunit [K02119]
PH1972: 214aa long hypothetical H(+)-transporting ATP synthase subunit [K02120]
PH1978: 198aa long hypothetical protein [K02121]
PH1976: 103aa long hypothetical H(+)-transporting ATP synthase subunit F [K02122]
PH1981: 659aa long hypothetical V-type sodium ATP synthase subunit [K02123]
PH1980: 162aa long hypothetical protein [K02124]

[Modules complete in this genome]
Serine biosynthesis, glycerate-3P => serine (M00020)
C10-C20 isoprenoid biosynthesis, bacteria (M00364)
C10-C20 isoprenoid biosynthesis, archaea (M00365)
Adenine ribonucleotide biosynthesis, IMP => ADP,ATP (M00049)
Pyrimidine ribonucleotide biosynthesis, UMP => UDP/UTP,CDP/CTP (M00052)
Polyamine biosynthesis, arginine => agmatine => putrescine => spermidine (M00133)
Glycolysis, core module involving three-carbon compounds (M00002)
Gluconeogenesis, oxaloacetate => fructose-6P (M00003)
PRPP biosynthesis, ribose-5P => PRPP (M00005)
Glycolysis (Embden-Meyerhof pathway), glucose => pyruvate (M00001)
Threonine biosynthesis, aspartate => homoserine => threonine (M00018)
UDP-Gal biosynthesis, Gal => UDP-Gal (M00554)
V/A-type ATPase, prokaryotes (M00159)
Pentose phosphate pathway, archaea, fructose-6P => ribose-5P (M00580)
Pyruvate oxidation, pyruvate => acetyl-CoA (M00307)
C5 isoprenoid biosynthesis, mevalonate pathway, archaea (M00849)
dTDP-L-Rha biosynthesis, Glc-1P => dTDP-L-Rha (M00793)
Molybdenum cofactor biosynthesis, GTP => molybdenum cofactor (M00880)
Coenzyme A biosynthesis, archaea, 2-oxoisovalerate => 4-phosphopantoate => CoA (M00914)
Pentose bisphosphate pathway (nucleoside degradation), archaea, nucleoside/NMP => 3-PGA/glycerone phosphate (M00968)
UDP-GlcNAc biosynthesis, prokaryotes, Fru-6P => UDP-GlcNAc (M00909)
Pyridoxal phosphate biosynthesis, R5P + glyceraldehyde-3P + glutamine => pyridoxal-P (M00916)
Thiamine salvage pathway, HMP/HET => TMP (M00899)
UDP-ManNAcA biosynthesis, UDP-GlcNAc => UDP-ManNAcA (M01014)
GDP-Man biosynthesis, Fru-6P => GDP-Man (M01000)
Sulfur reduction, sulfur => sulfide (M00986)

[Related pathways]
Glycolysis / Gluconeogenesis; Citrate cycle (TCA cycle); Pentose phosphate pathway; Fructose and mannose metabolism; Galactose metabolism; Fatty acid biosynthesis; Fatty acid degradation; Oxidative phosphorylation; Arginine biosynthesis; Purine metabolism; Pyrimidine metabolism; Alanine, aspartate and glutamate metabolism; Glycine, serine and threonine metabolism; Monobactam biosynthesis; Cysteine and methionine metabolism; Valine, leucine and isoleucine degradation; Valine, leucine and isoleucine biosynthesis; Lysine biosynthesis; Arginine and proline metabolism; Tyrosine metabolism; Phenylalanine metabolism; Benzoate degradation; Phenylalanine, tyrosine and tryptophan biosynthesis; Novobiocin biosynthesis; beta-Alanine metabolism; Selenocompound metabolism; Cyanoamino acid metabolism; D-Amino acid metabolism; Glutathione metabolism; Starch and sucrose metabolism; Other glycan degradation; Amino sugar and nucleotide sugar metabolism; Streptomycin biosynthesis; Polyketide sugar unit biosynthesis; Acarbose and validamycin biosynthesis; Exopolysaccharide biosynthesis; Teichoic acid biosynthesis; Inositol phosphate metabolism; Glycerophospholipid metabolism; Pyruvate metabolism; Glyoxylate and dicarboxylate metabolism; Propanoate metabolism; Butanoate metabolism; C5-Branched dibasic acid metabolism; One carbon pool by folate; Methane metabolism; Carbon fixation by Calvin cycle; Other carbon fixation pathways; Thiamine metabolism; Riboflavin metabolism; Vitamin B6 metabolism; Nicotinate and nicotinamide metabolism; Pantothenate and CoA biosynthesis; Biotin metabolism; Lipoic acid metabolism; Folate biosynthesis; Porphyrin metabolism; Terpenoid backbone biosynthesis; Nitrogen metabolism; Sulfur metabolism; Degradation of flavonoids; Biosynthesis of various plant secondary metabolites
